Aminobenzoate degradation in Borrelia burgdorferi (strain JD1)
Subsystem of Path2Models BMID000000142813, a genome-scale metabolic model of Borrelia burgdorferi (strain JD1). It holds 1 reaction and 1 gene.
The model assigns no subsystems; reactions are grouped by the KEGG pathway of their KEGG reaction, so a group may be only a fragment of its pathway. Arrows are two-way because the pipeline did not curate directions.

1. Benzoyl phosphate phosphohydrolase (MNXR59251_i), EC 3.6.1.7
   H2O + Benzoyl phosphate <-> 2 H(+) + benzoate + phosphate  (intracellular)
   Genes: BbuJD1_B01
   KEGG R01421